Ubiquinone and other terpenoid-quinone biosynthesis in Serratia liquefaciens
Subsystem of Serratia_liquefaciens_S38_bc38__testmultiplegenomes_RAST_fbamodel_SEED_model (TheMEMOLab/SalmonMicrobialGenomeAtlas_SMGA), a genome-scale metabolic model of Serratia liquefaciens. It holds 17 reactions and 25 genes.
The model file names no subsystems; reactions are grouped by the subsystem or pathway that their identifiers have in BiGG, VMH, KEGG or MetaCyc, so a group may be only a fragment of its pathway.

1. L-Tyrosine:2-oxoglutarate aminotransferase, EC 2.6.1.1, 2.6.1.5, 2.6.1.57
   2-Oxoglutarate + L-Tyrosine <=> L-Glutamate + p-hydroxyphenylpyruvate  (cytosol_0)
   Genes: Serratia_liquefaciens_S38_bc38__testmultiplegenomes.RAST.CDS.4886 or Serratia_liquefaciens_S38_bc38__testmultiplegenomes.RAST.CDS.3491 or Serratia_liquefaciens_S38_bc38__testmultiplegenomes.RAST.CDS.3491 or (Serratia_liquefaciens_S38_bc38__testmultiplegenomes.RAST.CDS.4515 or Serratia_liquefaciens_S38_bc38__testmultiplegenomes.RAST.CDS.1268 or Serratia_liquefaciens_S38_bc38__testmultiplegenomes.RAST.CDS.4889 or Serratia_liquefaciens_S38_bc38__testmultiplegenomes.RAST.CDS.4139 or Serratia_liquefaciens_S38_bc38__testmultiplegenomes.RAST.CDS.1653 or Serratia_liquefaciens_S38_bc38__testmultiplegenomes.RAST.CDS.4522 or Serratia_liquefaciens_S38_bc38__testmultiplegenomes.RAST.CDS.874) or Serratia_liquefaciens_S38_bc38__testmultiplegenomes.RAST.CDS.1382

2. chorismate pyruvate-lyase (4-hydroxybenzoate-forming), EC 4.1.3.40
   Chorismate => Pyruvate + 4-Hydroxybenzoate  (cytosol_0)
   Genes: Serratia_liquefaciens_S38_bc38__testmultiplegenomes.RAST.CDS.3470

3. solanesyl-diphosphate:4-hydroxybenzoate nonaprenyltransferase, EC 2.5.1.39
   4-Hydroxybenzoate + Solanesyl diphosphate => PPi + H+ + Nonaprenyl-4-hydroxybenzoate  (cytosol_0)
   Genes: Serratia_liquefaciens_S38_bc38__testmultiplegenomes.RAST.CDS.3471

4. all trans octaprenyl diphosphate 4 hydroxybenzoate 3 octaprenyltransferase, EC 2.5.1.-, 2.5.1.39
   4-Hydroxybenzoate + Farnesylfarnesylgeraniol => PPi + H+ + 3-Octaprenyl-4-hydroxybenzoate  (cytosol_0)
   Genes: Serratia_liquefaciens_S38_bc38__testmultiplegenomes.RAST.CDS.3471

5. 3 octaprenyl 4 hydroxybenzoate carboxy lyase, EC 4.1.1.-
   H+ + 3-Octaprenyl-4-hydroxybenzoate => CO2 + 2-Octaprenylphenol  (cytosol_0)
   Genes: Serratia_liquefaciens_S38_bc38__testmultiplegenomes.RAST.CDS.2767

6. rxn03394, EC 1.14.13.-
   NADPH + O2 + H+ + 2-Octaprenylphenol => H2O + NADP + 2-Octaprenyl-6-hydroxyphenol  (cytosol_0)
   Genes: Serratia_liquefaciens_S38_bc38__testmultiplegenomes.RAST.CDS.3932

7. S adenosyl L methionine 3 all trans octaprenylbenzene 1 2 diol 2 O methyltransferase, EC 2.1.1.222
   S-Adenosyl-L-methionine + 2-Octaprenyl-6-hydroxyphenol <=> S-Adenosyl-homocysteine + H+ + 2-Octaprenyl-6-methoxyphenol  (cytosol_0)
   Genes: Serratia_liquefaciens_S38_bc38__testmultiplegenomes.RAST.CDS.4611 or Serratia_liquefaciens_S38_bc38__testmultiplegenomes.RAST.CDS.4611

8. 3-demethylubiquinone-9 3-o-methyltransferase, EC 2.1.1.64
   S-Adenosyl-L-methionine + 2-Octaprenyl-3-methyl-5-hydroxy-6-methoxy-1,4-benzoquinone <=> S-Adenosyl-homocysteine + H+ + Ubiquinone-8  (cytosol_0)
   Genes: Serratia_liquefaciens_S38_bc38__testmultiplegenomes.RAST.CDS.4611 or Serratia_liquefaciens_S38_bc38__testmultiplegenomes.RAST.CDS.4611

9. rxn03396, EC 1.14.13.-
   NADPH + O2 + 2-Octaprenyl-6-methoxyphenol => H2O + NADP + H+ + 2-Octaprenyl-6-methoxy-1,4-benzoquinone  (cytosol_0)
   Genes: Serratia_liquefaciens_S38_bc38__testmultiplegenomes.RAST.CDS.3931

10. rxn03397_c0, EC 2.1.1.201
   S-Adenosyl-L-methionine + 2-Octaprenyl-6-methoxy-1,4-benzoquinone => S-Adenosyl-homocysteine + H+ + 2-Octaprenyl-3-methyl-6-methoxy-1,4-benzoquinone  (cytosol_0)
   Genes: Serratia_liquefaciens_S38_bc38__testmultiplegenomes.RAST.CDS.2777

11. 2 Octaprenyl 3 methyl 6 methoxy 1 4 benzoquinone NADPH2 oxygen oxidoreductase, EC 1.14.13.-
   NADPH + O2 + H+ + 2-Octaprenyl-3-methyl-6-methoxy-1,4-benzoquinone => H2O + NADP + 2-Octaprenyl-3-methyl-5-hydroxy-6-methoxy-1,4-benzoquinone  (cytosol_0)
   Genes: Serratia_liquefaciens_S38_bc38__testmultiplegenomes.RAST.CDS.1813

12. Chorismate hydroxymutase, EC 5.4.4.2, 5.4.99.6
   Chorismate <=> Isochorismate  (cytosol_0)
   Genes: Serratia_liquefaciens_S38_bc38__testmultiplegenomes.RAST.CDS.4444 or (Serratia_liquefaciens_S38_bc38__testmultiplegenomes.RAST.CDS.4444 or Serratia_liquefaciens_S38_bc38__testmultiplegenomes.RAST.CDS.4590) or Serratia_liquefaciens_S38_bc38__testmultiplegenomes.RAST.CDS.4590 or Serratia_liquefaciens_S38_bc38__testmultiplegenomes.RAST.CDS.4444

13. 2 succinyl 5 enolpyruvyl 6 hydroxy 3 cyclohexene 1 carboxylate synthase, EC 2.2.1.9
   2-Oxoglutarate + H+ + Isochorismate => CO2 + 2-Succinyl-5-enolpyruvyl-6-hydroxy-3-cyclohexene-1-carboxylate  (cytosol_0)
   Genes: Serratia_liquefaciens_S38_bc38__testmultiplegenomes.RAST.CDS.4591

14. 2-succinyl-6-hydroxy-2,4-cyclohexadiene-1-carboxylate synthase, EC 4.2.99.20
   2-Succinyl-5-enolpyruvyl-6-hydroxy-3-cyclohexene-1-carboxylate => Pyruvate + SHCHC  (cytosol_0)
   Genes: Serratia_liquefaciens_S38_bc38__testmultiplegenomes.RAST.CDS.4592

15. 1R 6R 6 hydroxy 2 succinylcyclohexa 2 4 diene 1 carboxylate hydrolyase 2 succinylbenzoate forming, EC 4.2.1.113
   SHCHC => H2O + Succinylbenzoate  (cytosol_0)
   Genes: Serratia_liquefaciens_S38_bc38__testmultiplegenomes.RAST.CDS.4594

16. O-Succinylbenzoate:CoA ligase (AMP-forming), EC 6.2.1.26
   ATP + CoA + Succinylbenzoate => PPi + AMP + H+ + Succinylbenzoyl-CoA  (cytosol_0)
   Genes: Serratia_liquefaciens_S38_bc38__testmultiplegenomes.RAST.CDS.4595

17. 4 2 carboxyphenyl 4 oxobutanoyl CoA dehydratase cyclizing, EC 4.1.3.36
   H+ + Succinylbenzoyl-CoA => H2O + 1,4-Dihydroxy-2-naphthoyl-CoA  (cytosol_0)
   Genes: Serratia_liquefaciens_S38_bc38__testmultiplegenomes.RAST.CDS.4593